# Cardiolipin Biosynthesis CL(i-12:0/i-18:0/i-19:0/23:0) (SMP0462334, PW481178)

Organism: Homo sapiens
Category: Metabolite Pathway / Metabolic

## Reactions among these elements
1. Dihydroxyacetone phosphate + NADH => Glycerol 3-phosphate + NAD; catalysed by Glycerol-3-phosphate dehydrogenase [NAD(+)], cytoplasmic (GPD1)
2. Isododecanoyl-CoA + Glycerol 3-phosphate => Coenzyme A + LysoPA(i-12:0/0:0); catalysed by Glycerol-3-phosphate acyltransferase (GPAM)
3. LysoPA(i-12:0/0:0) + Isooctadecanoyl-CoA => PA(i-12:0/i-18:0) + Coenzyme A; catalysed by 1-Acyl-sn-glycerol-3-phosphate acyltransferase epsilon (AGPAT5)
4. Cytidine triphosphate + PA(i-12:0/i-18:0) => Pyrophosphate + CDP-DG(i-12:0/i-18:0); catalysed by Phosphatidate cytidylyltransferase 2 (CDS2)
5. CDP-DG(i-12:0/i-18:0) + Glycerol 3-phosphate => PGP(i-12:0/i-18:0) + Cytidine monophosphate; catalysed by CDP-diacylglycerol--glycerol-3-phosphate 3-phosphatidyltransferase, mitochondrial (PGS1)

## Proteins
Glycerol-3-phosphate dehydrogenase [NAD(+)], cytoplasmic (GPD1, P21695); 1-Acyl-sn-glycerol-3-phosphate acyltransferase epsilon (AGPAT5, Q9NUQ2); Phosphatidate cytidylyltransferase 2 (CDS2, O95674); CDP-diacylglycerol--glycerol-3-phosphate 3-phosphatidyltransferase, mitochondrial (PGS1, Q32NB8); Phosphatidylglycerophosphatase and protein-tyrosine phosphatase 1 (PTPMT1, Q8WUK0); Cardiolipin synthase (CRLS1, Q9UJA2); Glycerol-3-phosphate acyltransferase

## Genes in the diagram
GPAM

## Metabolites
CDP-DG(i-12:0/i-18:0); Coenzyme A; Cytidine monophosphate; Cytidine triphosphate; Dihydroxyacetone phosphate; Glycerol 3-phosphate; Hydrogen Ion; Isododecanoyl-CoA; Isooctadecanoyl-CoA; LysoPA(i-12:0/0:0); NAD; NADH; PA(i-12:0/i-18:0); PG(16:0/16:0); PGP(i-12:0/i-18:0); Phosphate; Pyrophosphate; Water

## Description
Cardiolipin (CL) is an important component of the inner mitochondrial membrane where it constitutes about 20% of the total lipid composition. It is essential for the optimal function of numerous enzymes that are involved in mitochondrial energy metabolism (Wikipedia). Cardiolipin biosynthesis occurs mainly in the mitochondria, but there also exists an alternative synthesis route for CDP-diacylglycerol that takes place in the endoplasmic reticulum. This second route may supplement this pathway. All membrane-localized enzymes are coloured dark green in the image. First, dihydroxyacetone phosphate (or glycerone phosphate) from glycolysis is used by the cytosolic enzyme glycerol-3-phosphate dehydrogenase [NAD(+)] to synthesize sn-glycerol 3-phosphate. Second, the mitochondrial outer membrane enzyme glycerol-3-phosphate acyltransferase esterifies an acyl-group to the sn-1 position of sn-glycerol 3-phosphate to form 1-acyl-sn-glycerol 3-phosphate (lysophosphatidic acid or LPA). Third, the enzyme 1-acyl-sn-glycerol-3-phosphate acyltransferase converts LPA into phosphatidic acid (PA or 1,2-diacyl-sn-glycerol 3-phosphate) by esterifying an acyl-group to the sn-2 position of the glycerol backbone. PA is then transferred to the inner mitochondrial membrane to continue cardiolipin synthesis. Fourth, magnesium-dependent phosphatidate cytidylyltransferase catalyzes the conversion of PA into CDP-diacylglycerol. Fifth, CDP-diacylglycerol--glycerol-3-phosphate 3-phosphatidyltransferase synthesizes phosphatidylglycerophosphate (PGP). Sixth, phosphatidylglycerophosphatase and protein-tyrosine phosphatase dephosphorylates PGP to form phosphatidylglycerol (PG). Last, cardiolipin synthase catalyzes the synthesis of cardiolipin by transferring a phosphatidyl group from a second CDP-diacylglycerol to PG. It requires a divalent metal cation cofactor.

## References
PMID 16678169, PMID 21173190, PMID 22409430, PMID 18238778, PMID 16460752, PMID 24549054, PMID 7772607, PMID 14702039, PMID 17974005